# Cardiolipin Biosynthesis CL(18:1(11Z)/18:1(9Z)/22:6(4Z,7Z,10Z,13Z,16Z,19Z)/22:6(4Z,7Z,10Z,13Z,16Z,19Z)) (SMP0078869, PW079885)

Organism: Bos taurus
Category: Metabolite Pathway / Metabolic
Propagated by homology from SMP0028671

## Summary
Cardiolipin (CL) is an important component of the inner mitochondrial membrane where it constitutes about 20% of the total lipid composition. It is essential for the optimal function of numerous enzymes that are involved in mitochondrial energy metabolism. (Wikipedia) Cardiolipin biosynthesis occurs mainly in the mitochondria, but there also exists an alternative synthesis route for CDP-diacylglycerol that takes place in the endoplasmic reticulum. This second route may supplement this pathway. All membrane-localized enzymes are coloured dark green in the image. First, dihydroxyacetone phosphate (or glycerone phosphate) from glycolysis is used by the cytosolic enzyme glycerol-3-phosphate dehydrogenase [NAD(+)] to synthesize sn-glycerol 3-phosphate. Second, the mitochondrial outer membrane enzyme glycerol-3-phosphate acyltransferase esterifies an acyl-group to the sn-1 position of sn-glycerol 3-phosphate to form 1-acyl-sn-glycerol 3-phosphate (lysophosphatidic acid or LPA). Third, the enzyme 1-acyl-sn-glycerol-3-phosphate acyltransferase converts LPA into phosphatidic acid (PA or 1,2-diacyl-sn-glycerol 3-phosphate) by esterifying an acyl-group to the sn-2 position of the glycerol backbone. PA is then transferred to the inner mitochondrial membrane to continue cardiolipin synthesis. Fourth, magnesium-dependent phosphatidate cytidylyltransferase catalyzes the conversion of PA into CDP-diacylglycerol. Fifth, CDP-diacylglycerol--glycerol-3-phosphate 3-phosphatidyltransferase synthesizes phosphatidylglycerophosphate (PGP). Sixth, phosphatidylglycerophosphatase and protein-tyrosine phosphatase dephosphorylates PGP to form phosphatidylglycerol (PG). Last, cardiolipin synthase catalyzes the synthesis of cardiolipin by transferring a phosphatidyl group from a second CDP-diacylglycerol to PG. It requires a divalent metal cation cofactor.

## Proteins
Glycerol-3-phosphate dehydrogenase [NAD(+)], cytoplasmic (GPD1, Q5EA88); Phosphatidate cytidylyltransferase 2 (CDS2, A0JNC1); Dihydroxyacetone phosphate acyltransferase (GNPAT, A4IF87); CDP-diacylglycerol--glycerol-3-phosphate 3-phosphatidyltransferase, mitochondrial (PGS1, Q2KJ28); CRLS1 protein (CRLS1, A5PJS7); Protein tyrosine phosphatase, mitochondrial 1 (PTPMT1, Q2NKZ7); 1-acyl-sn-glycerol-3-phosphate acyltransferase delta (AGPAT4, Q5E9R2)

## Metabolites
CDP-DG(18:1(11Z)/18:1(9Z)); CDP-DG(22:6(4Z,7Z,10Z,13Z,16Z,19Z)/22:6(4Z,7Z,10Z,13Z,16Z,19Z)); CL(18:1(11Z)/18:1(9Z)/22:6(4Z,7Z,10Z,13Z,16Z,19Z)/22:6(4Z,7Z,10Z,13Z,16Z,19Z)); Coenzyme A; Cytidine monophosphate; Cytidine triphosphate; Dihydroxyacetone phosphate; Glycerol 3-phosphate; Hydrogen Ion; LPA(18:1(11Z)/0:0); NAD; NADH; Oleoyl-CoA; PA(18:1(11Z)/18:1(9Z)); PG(18:1(11Z)/18:1(9Z)); PGP(18:1(11Z)/18:1(9Z)); Phosphate; Pyrophosphate; Water; cis-Vaccenoyl-CoA

## Steps
1. NADH + Dihydroxyacetone phosphate + Hydrogen Ion => NAD + Glycerol 3-phosphate; enzyme: Glycerol-3-phosphate dehydrogenase [NAD(+)], cytoplasmic (GPD1)
2. Glycerol 3-phosphate + cis-Vaccenoyl-CoA => Coenzyme A + LPA(18:1(11Z)/0:0); enzyme: Dihydroxyacetone phosphate acyltransferase (GNPAT)
3. Oleoyl-CoA + LPA(18:1(11Z)/0:0) => Coenzyme A + PA(18:1(11Z)/18:1(9Z)); enzyme: 1-acyl-sn-glycerol-3-phosphate acyltransferase delta (AGPAT4)
4. Transport: PA(18:1(11Z)/18:1(9Z)) [Mitochondrial Outer Membrane] => PA(18:1(11Z)/18:1(9Z)) [Mitochondrial Inner Membrane]
5. Cytidine triphosphate + PA(18:1(11Z)/18:1(9Z)) => CDP-DG(18:1(11Z)/18:1(9Z)) + Pyrophosphate; enzyme: Phosphatidate cytidylyltransferase 2 (CDS2); EC 2.7.7.41
6. CDP-DG(18:1(11Z)/18:1(9Z)) + Glycerol 3-phosphate => Cytidine monophosphate + PGP(18:1(11Z)/18:1(9Z)); enzyme: CDP-diacylglycerol--glycerol-3-phosphate 3-phosphatidyltransferase, mitochondrial (PGS1); EC 2.7.8.5
7. PGP(18:1(11Z)/18:1(9Z)) + Water => PG(18:1(11Z)/18:1(9Z)) + Phosphate; enzyme: Protein tyrosine phosphatase, mitochondrial 1 (PTPMT1)
8. PG(18:1(11Z)/18:1(9Z)) + CDP-DG(22:6(4Z,7Z,10Z,13Z,16Z,19Z)/22:6(4Z,7Z,10Z,13Z,16Z,19Z)) => Cytidine monophosphate + CL(18:1(11Z)/18:1(9Z)/22:6(4Z,7Z,10Z,13Z,16Z,19Z)/22:6(4Z,7Z,10Z,13Z,16Z,19Z)); enzyme: CRLS1 protein (CRLS1)

## Linked pathways
Glycolysis via Dihydroxyacetone phosphate

## References
PMID 22409430, PMID 16305752, PMID 19393038